One subsystem of Lactobacillus spicheri DSM 15429 (Tjmoutinho/Lactobacillus), a genome-scale metabolic model of Levilactobacillus spicheri DSM 15429: 4 reactions and 4 genes.
The model file names no subsystems; reactions are grouped by the subsystem or pathway that their identifiers have in BiGG, VMH, KEGG or MetaCyc, so a group may be only a fragment of its pathway.

reaction | equation | compartment | EC | gene rule | PMID
L-Histidinol-phosphate phosphohydrolase | H2O + L-histidinol-phosphate → Phosphate + L-Histidinol | cytosol | 3.1.3.15 | 1423805_._4_._peg_._462 | -
beta-Alanyl-N(pai)-methyl-L-histidine hydrolase | H2O + Anserine ⇌ beta-Alanine + 1-Methylhistidine | cytosol | 3.4.13.20, 3.4.13.5 | 1423805_._4_._peg_._42 | -
N-Formyl-L-aspartate amidohydrolase | H2O + N-Formyl-L-aspartate ⇌ L-Aspartate + Formate | cytosol | 3.5.1.15, 3.5.1.8 | 1423805_._4_._peg_._1196 | -
5-Formiminotetrahydrofolate:L-glutamate N-formiminotransferase | L-Glutamate + 5-Formiminotetrahydrofolate ⇌ Tetrahydrofolate + N-Formimino-L-glutamate | cytosol | 2.1.2.5 | 1423805_._4_._peg_._614 | -

Subsystem: Histidine metabolism